JX_bin_19_pep (JianfengLiu1/Biohydrogen_GEMs_iMeta): Starch and sucrose metabolism
Organism: an organism or community that the file does not name
3 reactions and 2 genes.
The model file names no subsystems; reactions are grouped by the subsystem or pathway that their identifiers have in BiGG, VMH, KEGG or MetaCyc, so a group may be only a fragment of its pathway.

1. Beta-glucosidase (BGLA), EC 3.2.1.21, 3.2.1.74
   Cellobiose + H2O <-> 2 D-Glucose  (cytosol)
   Genes: JX_bin_19_GM000821
   KEGG R00306, R06104; MetaNetX MNXR96241

2. Beta-fructofuranosidase (FFSD1r)
   H2O + Alpha,alpha'-Trehalose 6-phosphate <-> D-Fructose + D-Glucose 6-phosphate  (cytosol)
   MetaNetX MNXR99591

3. Alpha glucosidase (MALT), EC 3.2.1.20
   H2O + Maltose -> 2 D-Glucose  (cytosol)
   Genes: JX_bin_19_GM000721
   KEGG R00028; MetaNetX MNXR101350